One subsystem of AGORA2 Escherichia coli Envira 10 1, a genome-scale metabolic model of Escherichia coli Envira 10 1, version 2.01: 5 reactions and 9 genes.

- ATP + H+ + Propionate => Propinol adenylate + Diphosphate in the cytosol. Propanoate:CoA ligase (AMP-forming) irreversible, encoded by ECENVIRA101_RS25965 or WP_000078239.1.
- Propinol adenylate + CoA <=> AMP + H+ + Propanoyl-CoA in the cytosol. Propinol Adenylate:Coa Ligase (AMP-Forming) Ec:6.2.1.17 Ec:6.2.1.1, encoded by WP_000078239.1 or ECENVIRA101_RS25965.
- ATP + D-glycerate => 3-Phospho-D-glycerate + ADP + H+ in the cytosol. ATP:(R)-Glycerate 3-Phosphotransferase Ec:2.7.1.31, encoded by (ECENVIRA101_RS10300 or WP_000706355.1 or WP_001299416.1) or (ECENVIRA101_RS16535 or WP_000789751.1 or ECENVIRA101_RS12295).
- Isocitrate + NADP+ <=> oxalatosuccinate(3-) + H+ + NADPH in the cytosol. Isocitrate:NADP+ Oxidoreductase (Decarboxylating) Ec:1.1.1.42, encoded by ECENVIRA101_RS08475.
- oxalatosuccinate(3-) + H+ => 2-Oxoglutarate + CO2 in the cytosol. Oxalosuccinate:NADP+ Oxidoreductase (Decarboxylating) Ec:1.1.1.42, encoded by ECENVIRA101_RS08475.

Subsystem: Unassigned